# Chloroalkane and chloroalkene degradation - Diaphorobacter sp. JS3051
KEGG pathway dis00625
Organism: Diaphorobacter sp. JS3051 (Prokaryotes > Bacteria > Betaproteobacteria > Diaphorobacter)
Genes are placed on KEGG's reference pathway by orthology. The organism may not use every step.
Only part of this genome's gene assignments is listed here.
Class: Metabolism > Xenobiotics biodegradation and metabolism

## Reactions
  1,2-Dichloroethane => 2-Chloroethanol. 1,2-Dichloroethane + H2O <=> 2-Chloroethanol + Hydrochloric acid (R05284, EC 3.8.1.5). Catalysed by haloalkane dehalogenase: tadA (I3K84_03095).
  trans-1,3-Dichloropropene => trans-3-Chloro-2-propene-1-ol. trans-1,3-Dichloropropene + H2O <=> trans-3-Chloro-2-propene-1-ol + Hydrochloric acid (R05367, EC 3.8.1.5). Catalysed by haloalkane dehalogenase: tadA.
  cis-1,3-Dichloropropene => cis-3-Chloro-2-propene-1-ol. cis-1,3-Dichloropropene + H2O <=> cis-3-Chloro-2-propene-1-ol + Hydrochloric acid (R05368, EC 3.8.1.5). Catalysed by haloalkane dehalogenase: tadA.
